Caffeine metabolism in Rhizobium meliloti (strain 1021)
Subsystem of Path2Models BMID000000141718, a genome-scale metabolic model of Rhizobium meliloti (strain 1021). It holds 1 reaction and 1 gene.
The model assigns no subsystems; reactions are grouped by the KEGG pathway of their KEGG reaction, so a group may be only a fragment of its pathway. Arrows are two-way because the pipeline did not curate directions.

1. R07981, EC 1.7.3.3
   2 H2O + 1,3,7-trimethyluric acid + dioxygen <=> CO(2) + hydrogen peroxide + 3,6,8-Trimethylallantoin  (intracellular)
   Genes: SM_b21284